A KEGG organism pathway
Organism: Helicobacter pylori B38 (Prokaryotes > Bacteria > Campylobacterota > Helicobacter)
Derived from the reference map by orthology, which does not show that the pathway is active here.
Only part of this genome's gene assignments is listed here.

Reaction sequence 1 (genes listed for only part of it):
Step 1: CO2 + D-Ribulose 1,5-bisphosphate => 3-Phospho-D-glycerate. Reaction R00024.
Step 2: 3-Phospho-D-glycerate => 3-Phospho-D-glyceroyl phosphate. ATP + 3-Phospho-D-glycerate <=> ADP + 3-Phospho-D-glyceroyl phosphate (R01512, EC 2.7.2.3). Catalysed by phosphoglycerate kinase: pgk (HELPY_1321).
Step 3: 3-Phospho-D-glyceroyl phosphate => D-Glyceraldehyde 3-phosphate. D-Glyceraldehyde 3-phosphate + Orthophosphate + NAD+ <=> 3-Phospho-D-glyceroyl phosphate + NADH + H+ (R01061, EC 1.2.1.12). Catalysed by glyceraldehyde 3-phosphate dehydrogenase (phosphorylating): gap1 (HELPY_0905), HELPY_1322.
Step 4: D-Glyceraldehyde 3-phosphate <=> Glycerone phosphate (R01015, EC 5.3.1.1). Catalysed by triosephosphate isomerase (TIM): tpi (HELPY_0197).
Step 5: D-Glyceraldehyde 3-phosphate + Glycerone phosphate => D-Fructose 1,6-bisphosphate. D-Fructose 1,6-bisphosphate <=> Glycerone phosphate + D-Glyceraldehyde 3-phosphate (R01068, EC 4.1.2.13). Catalysed by fructose-bisphosphate aldolase, class II: fba (HELPY_0180).
Step 6: D-Fructose 1,6-bisphosphate => D-Fructose 6-phosphate. D-Fructose 1,6-bisphosphate + H2O <=> D-Fructose 6-phosphate + Orthophosphate (R00762, EC 3.1.3.11). Catalysed by fructose-1,6-bisphosphatase I: fbp (HELPY_1537).
Step 7: D-Fructose 6-phosphate + D-Glyceraldehyde 3-phosphate <=> D-Erythrose 4-phosphate + D-Xylulose 5-phosphate (R01067, EC 2.2.1.1). Catalysed by transketolase: tkt (HELPY_0365).
Step 8: D-Erythrose 4-phosphate + Glycerone phosphate => Sedoheptulose 1,7-bisphosphate. Sedoheptulose 1,7-bisphosphate <=> Glycerone phosphate + D-Erythrose 4-phosphate (R01829, EC 4.1.2.13). Catalysed by fructose-bisphosphate aldolase, class II: fba.
Step 9: From the product of step 7: D-Erythrose 4-phosphate + D-Fructose 6-phosphate => Sedoheptulose 7-phosphate + D-Glyceraldehyde 3-phosphate. Sedoheptulose 7-phosphate + D-Glyceraldehyde 3-phosphate <=> D-Erythrose 4-phosphate + D-Fructose 6-phosphate (R08575, EC 2.2.1.2). Catalysed by transaldolase: tal (HELPY_1468).
Step 10: From the product of step 8: Sedoheptulose 1,7-bisphosphate => Sedoheptulose 7-phosphate. Reaction R01845.
Step 11: Sedoheptulose 7-phosphate + D-Glyceraldehyde 3-phosphate <=> D-Ribose 5-phosphate + D-Xylulose 5-phosphate (R01641, EC 2.2.1.1). Catalysed by transketolase: tkt.
Step 12: D-Ribose 5-phosphate <=> D-Ribulose 5-phosphate (R01056, EC 5.3.1.6). Catalysed by ribose 5-phosphate isomerase B: rpi (HELPY_0802).
Step 13: From the product of step 11: D-Xylulose 5-phosphate => D-Ribulose 5-phosphate. D-Ribulose 5-phosphate <=> D-Xylulose 5-phosphate (R01529, EC 5.1.3.1). Catalysed by ribulose-phosphate 3-epimerase: rpe (HELPY_1536).
Step 14: D-Ribulose 5-phosphate => D-Ribulose 1,5-bisphosphate. Reaction R01523.

Name of this pathway: Carbon fixation in photosynthetic organisms - Helicobacter pylori B38
KEGG pathway hpb00710
Class: Metabolism > Energy metabolism
